AGORA2 Campylobacter jejuni subsp jejuni 04197: Atrazine degradation
Organism: Campylobacter jejuni subsp jejuni 04197
4 reactions and 3 genes.

- Biuret + H2O ⇌ Allophanate + Ammonium in the cytosol. biuret amidohydrolase, encoded by CJMHH4_RS05695 or WP_002851936.1.
- Biuret + H2O + H+ ⇌ CO2 + Ammonium + Urea in the cytosol. Biuret amidohydrolase, encoded by WP_002851936.1 or CJMHH4_RS05695.
- H2O + H+ + Hydroxyatrazine ⇌ Ethylamine + N-Isopropylammelide in the cytosol. 4-(Ethylamino)-2-hydroxy-6-(isopropylamino)-1,3,5-triazine ethylaminohydrolase, encoded by WP_002852217.1.
- 2-Chloro-4-hydroxy-6-amino-1,3,5-triazine + H2O ⇌ Hydrochloric Acid + Ammelide in the cytosol. 4-(Ethylamino)-2-hydroxy-6-(isopropylamino)-1,3,5-triazine ethylaminohydrolase, encoded by WP_002852217.1.

Genes: CJMHH4_RS05695, WP_002851936.1, WP_002852217.1